folate transformations II in an organism or community that the file does not name
Subsystem of Mada106 (Talon-Jost/SynCom), a genome-scale metabolic model of an organism or community that the file does not name. It holds 15 reactions and 6 genes.

reaction | equation | compartment | EC | gene rule | PMID
rxn00693_c0: 5-Methyltetrahydrofolate:L-homocysteine S-methyltransferase | Homocysteine + 5-Methyltetrahydrofolate → L-Methionine + Tetrahydrofolate | cytosol | 2.1.1.13 | gnl_DSMZ_unitig_0_quiver_consensus_1622455_1626033 | -
rxn00684_c0: 5,6,7,8-Tetrahydrofolate:NAD+ oxidoreductase | NAD + Tetrahydrofolate ⇌ H+ + NADH + Dihydrofolate | cytosol | 1.5.1.3, 1.5.1.4 | gnl_DSMZ_unitig_0_quiver_consensus_2059839_2060309 | -
rxn00686_c0: 5,6,7,8-Tetrahydrofolate:NADP+ oxidoreductase | NADP + Tetrahydrofolate ⇌ H+ + NADPH + Dihydrofolate | cytosol | 1.5.1.3, 1.5.1.4 | gnl_DSMZ_unitig_0_quiver_consensus_2059839_2060309 | -
rxn01601_c0: Dihydrofolate:NAD+ oxidoreductase | NAD + Dihydrofolate ⇌ H+ + NADH + Folate | cytosol | 1.5.1.3, 1.5.1.4 | gnl_DSMZ_unitig_0_quiver_consensus_2059839_2060309 | -
rxn01602_c0: Dihydrofolate:NADP+ oxidoreductase | H+ + NADPH + Folate → NADP + Dihydrofolate | cytosol | 1.5.1.3, 1.5.1.4 | gnl_DSMZ_unitig_0_quiver_consensus_2059839_2060309 | -
rxn12649_c0: 5,6,7,8-tetrahydrofolate:NADP+ oxidoreductase | 2 H+ + 2 NADPH + Folate → 2 NADP + Tetrahydrofolate | cytosol | 1.5.1.3, 1.5.1.4 | gnl_DSMZ_unitig_0_quiver_consensus_2059839_2060309 | -
rxn00690_c0: Formate:tetrahydrofolate ligase (ADP-forming) | ATP + Formate + Tetrahydrofolate → Phosphate + ADP + 10-Formyltetrahydrofolate | cytosol | 6.3.4.3 | - | -
rxn01211_c0: 5,10-Methenyltetrahydrofolate 5-hydrolase(decyclizing) | H2O + 5-10-Methenyltetrahydrofolate ⇌ H+ + 10-Formyltetrahydrofolate | cytosol | 3.5.4.9 | gnl_DSMZ_unitig_0_quiver_consensus_2416549_2415719 | -
rxn00692_c0: 5,10-Methylenetetrahydrofolate:glycine hydroxymethyltransferase | H2O + Glycine + 5-10-Methylenetetrahydrofolate ⇌ L-Serine + Tetrahydrofolate | cytosol | 2.1.2.1 | gnl_DSMZ_unitig_0_quiver_consensus_829694_830938 | -
rxn15964_c0: 5,10-methylenetetrahydromethanopterin:glycine hydroxymethyltransferase | L-Serine + H4MPT → H2O + Glycine + 5,10-Methylenetetrahydromethanopterin | cytosol | 2.1.2.1 | gnl_DSMZ_unitig_0_quiver_consensus_829694_830938 | -
rxn11007_c0: TMDSf | 5-10-Methylenetetrahydrofolate + dUMP + FMNH2 ⇌ H+ + FMN + Tetrahydrofolate + dTMP | cytosol | 2.1.1.45 | gnl_DSMZ_unitig_0_quiver_consensus_2058529_2059344 | -
rxn14120_c0: 5,6,7,8-Tetrahydrofolate:NAD+ oxidoreductase | 2 H+ + 2 NADH + Folate → 2 NAD + Tetrahydrofolate | cytosol | 1.5.1.3, 1.5.1.4 | gnl_DSMZ_unitig_0_quiver_consensus_2059839_2060309 | -
rxn00907_c0: 5,10-methylenetetrahydrofolate:NADP+ oxidoreductase | NADP + 5-10-Methylenetetrahydrofolate ⇌ NADPH + 5-10-Methenyltetrahydrofolate | cytosol | 1.5.1.5 | gnl_DSMZ_unitig_0_quiver_consensus_2416555_2415722 | -
rxn01520_c0: 5,10-Methylenetetrahydrofolate:dUMP C-methyltransferase | 5-10-Methylenetetrahydrofolate + dUMP → Dihydrofolate + dTMP | cytosol | 2.1.1.45 | gnl_DSMZ_unitig_0_quiver_consensus_2058529_2059344 | -
rxn16206_c0: 5-methyltetrahydropteroyltri-L-glutamate:L-selenohomocysteine Se-methyltransferase | 5-Methyltetrahydropteroyltri-L-glutamate + Selenohomocysteine ⇌ Tetrahydropteroyltri-L-glutamate + Selenomethionine | cytosol | 2.1.1.13 | gnl_DSMZ_unitig_0_quiver_consensus_1622455_1626033 | -

Genes: gnl_DSMZ_unitig_0_quiver_consensus_2059839_2060309, gnl_DSMZ_unitig_0_quiver_consensus_829694_830938, gnl_DSMZ_unitig_0_quiver_consensus_1622455_1626033, gnl_DSMZ_unitig_0_quiver_consensus_2416555_2415722, gnl_DSMZ_unitig_0_quiver_consensus_2416549_2415719, gnl_DSMZ_unitig_0_quiver_consensus_2058529_2059344